One subsystem of GCA_900447045.1 (dienerlab/2026_strain_course), a genome-scale metabolic model of an organism or community that the file does not name: 4 reactions and 4 genes.

reaction | equation | compartment | EC | gene rule | PMID
N-Acetyl-D-glucosamine-6-phosphate amidohydrolase | H2O + N-Acetyl-D-glucosamine 6-phosphate -> Acetate + D-Glucosamine phosphate | cytosol | 3.5.1.25 | UAWH01000005_1_258 or UAWH01000005_1_301 | -
N-Acetyl-D-galactosamine 6-phosphate amidohydrolase | H2O + N-Acetyl-D-galactosamine 6-phosphate <-> Acetate + D-Galactosamine 6-phosphate | cytosol | 3.5.1.25 | UAWH01000005_1_258 or UAWH01000005_1_301 | -
D-glucosamine-6-phosphate aminohydrolase (ketol isomerizing) | H2O + D-Glucosamine phosphate -> NH3 + D-fructose-6-phosphate | cytosol | 3.5.99.6 | UAWH01000005_1_300 or UAWH01000014_1_21 | -
D-glucosamine-6-phosphate aminohydrolase (ketol isomerizing) | H2O + D-Glucosamine phosphate -> NH3 + 6-O-phosphonato-beta-D-fructofuranose | cytosol | 3.5.99.6 | UAWH01000005_1_300 or UAWH01000014_1_21 | -

Genes: UAWH01000005_1_300, UAWH01000014_1_21, UAWH01000005_1_258, UAWH01000005_1_301

Subsystem: N-acetylglucosamine degradation I